One subsystem of halo_keggmodel_1 (Halo-GEM), a genome-scale metabolic model of an organism that the file does not name: 3 reactions and 5 genes.

1. dTTP:alpha-D-glucose-1-phosphate thymidylyltransferase, EC 2.7.7.24
   D-Glucose 1-phosphate + dTTP <-> Diphosphate + dTDP-glucose  (system)
   Genes: g0541 or g0572
   Note: Included by getKEGGModelFromOrganism (using HMMs)

2. dTDPglucose 4,6-hydro-lyase, EC 4.2.1.46
   dTDP-glucose <-> H2O + dTDP-4-oxo-6-deoxy-D-glucose  (system)
   Genes: g0574
   Note: Included by getKEGGModelFromOrganism (using HMMs)

3. 2-epi-5-epi-valiolone 2-epimerase, EC 5.1.3.33
   2-epi-5-epi-Valiolone <-> 5-epi-Valiolone  (system)
   Genes: g3486 or g0805
   Note: Included by getKEGGModelFromOrganism (using HMMs)

Genes: g0541, g0572, g0574, g3486, g0805

Subsystem: Acarbose and validamycin biosynthesis